418136.12 (emmamglass/PATHGENN): Porphyrin and chlorophyll metabolism
Organism: Francisella tularensis subsp. tularensis WY96-3418
20 reactions and 23 genes.
The model file names no subsystems; reactions are grouped by the subsystem or pathway that their identifiers have in BiGG, VMH, KEGG or MetaCyc, so a group may be only a fragment of its pathway.
Identifiers like rdp:RD2015_1037 are KEGG genes, often of other species, which seem to stand in for this genome's matching genes.

- Chlorophyllide + 2 H+ + Reducedferredoxin <=> 2-deacetyl-2-vinyl bacteriochlorophyllide a + Oxidizedferredoxin in the cytosol. 3-vinylbacteriochlorophyllide-a:ferredoxin oxidoreductase, encoded by rdp:RD2015_1037.
- 2-devinyl-2-hydroxyethylchlorophyllide a + 2 H+ + Reducedferredoxin <=> 3-Hydroxyethylbacteriochlorophyllide a + Oxidizedferredoxin in the cytosol. 3-hydroxyethylbacteriochlorophyllide-a:ferredoxin oxidoreductase, encoded by rdp:RD2015_1037.
- L-Glutamate1-semialdehyde <=> 5-Aminolevulinate in the cytosol. (S)-4-Amino-5-oxopentanoate 4,5-aminomutase (EC 5.4.3.8), encoded by nah:F5544_08375 or ftw:FTW_0820.
- 2 5-Aminolevulinate => 2 H2O + H+ + Porphobilinogen in the cytosol. 5-Aminolevulinate hydro-lyase(adding 5-aminolevulinate and (EC 4.2.1.24), encoded by ftu:FTT_0462.
- 4 Porphobilinogen + H2O => Hydroxymethylbilane + 4 NH3 in the cytosol. (4-[2-carboxyethyl]-3-[carboxymethyl]pyrrol-2-yl)methyltransferase (hydrolysing) (EC 2.5.1.61, 4.3.1.8), encoded by ftw:FTW_1818.
- Hydroxymethylbilane <=> H2O + UroporphyrinogenIII in the cytosol. Hydroxymethylbilane hydro-lyase(cyclizing) (EC 4.2.1.75), encoded by ftw:FTW_0480.
- UroporphyrinogenIII + 4 H+ => CoproporphyrinogenIII + 4 CO2 in the cytosol. Uroporphyrinogen Iii Decarboxylase (EC 4.1.1.37), encoded by ftu:FTT_0047.
- 2 S-Adenosyl-L-methionine + CoproporphyrinogenIII <=> 2 L-Methionine + 2 5'-Deoxyadenosine + 2 CO2 + ProtoporphyrinogenIX in the cytosol. Coproporphyrinogen-Iii:S-Adenosyl-L-Methionine Oxidoreductase(Decarboxylating) (EC 1.3.98.3, 1.3.99.22), encoded by cazo:G3A45_02800.
- 2 ProtoporphyrinogenIX + 3 O2 <=> 6 H2O + 2 Protoporphyrin in the cytosol. Protoporphyrinogen Oxidase (Ppox) (EC 1.3.3.4), encoded by dwd:DSCW_26300 or pph:Ppha_2540.
- Mg + Protoporphyrin + H2O + ATP <=> Mg-protoporphyrin IX + ADP + Phosphate + 3 H+ in the cytosol. Magnesium-protoporphyrin IX chelatase (EC 6.6.1.1), encoded by mka:MK0192 or sta:STHERM_c13550.
- Protoporphyrin + Fe2+ <=> Heme + 2 H+ in the cytosol. FCLT (EC 4.99.1.1), encoded by ftw:FTW_1172.
- Heme + H2O + Farnesyldiphosphate <=> hemeO + PPi + H+ in the cytosol. Heme O Biosynthesis (EC 2.5.1.-), encoded by ftw:FTW_1801.
- O2 + 2 H+ + CoproporphyrinogenIII => 2 H2O + 2 CO2 + ProtoporphyrinogenIX in the cytosol. Coproporphyrinogen Iii Oxidase (EC 1.3.3.3), encoded by ftw:FTW_0975.
- 4 Fe2+ + O2 + 4 H+ <=> 4 fe3 + 2 H2O in the cytosol. Ferroxidase, Iron Ii:Oxygen Oxidoreductase (EC 1.16.3.1), encoded by ftq:RO31_1691 or opr:Ocepr_1968 or mph:MLP_02930.
- Precorrin 5 + H2O + S-Adenosyl-L-methionine <=> Precorrin 6A + S-Adenosyl-homocysteine + Acetate + 2 H+ in the cytosol. Precorrin 5 <=> Precorrin 6X (EC 2.1.1.152), encoded by mbry:B1812_16085.
- Precorrin 3B + S-Adenosyl-L-methionine <=> Precorrin 4 + S-Adenosyl-homocysteine + 2 H+ in the cytosol. S-Adenosyl-L-methionine:precorrin-3B C17-methyltransferase (EC 2.1.1.131), encoded by fva:FV113G1_14560.
- Cobalt-precorrin 3 + S-Adenosyl-L-methionine <=> Cobalt-precorrin 4 + S-Adenosyl-homocysteine + H+ in the cytosol. precorrin-3B C17-methyltransferase (EC 2.1.1.131), encoded by fva:FV113G1_14560.
- Cobalt-precorrin 5B + S-Adenosyl-L-methionine <=> Cobalt-precorrin 6 + S-Adenosyl-homocysteine + H+ in the cytosol. S-Adenosyl-L-Methionine:Cobalt-Precorrin-5B (C1)-Methyltransferase (EC 2.1.1.195), encoded by pth:PTH_0951 or fpr:FP2_02770.
- UroporphyrinogenI + 4 H+ => CoproporphyrinogenI + 4 CO2 in the cytosol. RXN-10642 (EC 4.1.1.37), encoded by ftu:FTT_0047.
- Co2+ + Sirohydrochlorin <=> Cobalt-precorrin 2 + 2 H+ in the cytosol. Anaerobic Cobalt Chelatase (EC 4.99.1.3), encoded by kal:KALB_1452.